Cardiolipin Biosynthesis CL(a-13:0/i-13:0/a-17:0/i-18:0)[rac] (PW588078)

Organism: Bos taurus
Category: Metabolic
Propagated by homology from PW386953

Summary:
Cardiolipin (CL) is an important component of the inner mitochondrial membrane where it constitutes about 20% of the total lipid composition. It is essential for the optimal function of numerous enzymes that are involved in mitochondrial energy metabolism (Wikipedia). Cardiolipin biosynthesis occurs mainly in the mitochondria, but there also exists an alternative synthesis route for CDP-diacylglycerol that takes place in the endoplasmic reticulum. This second route may supplement this pathway. All membrane-localized enzymes are coloured dark green in the image. First, dihydroxyacetone phosphate (or glycerone phosphate) from glycolysis is used by the cytosolic enzyme glycerol-3-phosphate dehydrogenase [NAD(+)] to synthesize sn-glycerol 3-phosphate. Second, the mitochondrial outer membrane enzyme glycerol-3-phosphate acyltransferase esterifies an acyl-group to the sn-1 position of sn-glycerol 3-phosphate to form 1-acyl-sn-glycerol 3-phosphate (lysophosphatidic acid or LPA). Third, the enzyme 1-acyl-sn-glycerol-3-phosphate acyltransferase converts LPA into phosphatidic acid (PA or 1,2-diacyl-sn-glycerol 3-phosphate) by esterifying an acyl-group to the sn-2 position of the glycerol backbone. PA is then transferred to the inner mitochondrial membrane to continue cardiolipin synthesis. Fourth, magnesium-dependent phosphatidate cytidylyltransferase catalyzes the conversion of PA into CDP-diacylglycerol. Fifth, CDP-diacylglycerol--glycerol-3-phosphate 3-phosphatidyltransferase synthesizes phosphatidylglycerophosphate (PGP). Sixth, phosphatidylglycerophosphatase and protein-tyrosine phosphatase dephosphorylates PGP to form phosphatidylglycerol (PG). Last, cardiolipin synthase catalyzes the synthesis of cardiolipin by transferring a phosphatidyl group from a second CDP-diacylglycerol to PG. It requires a divalent metal cation cofactor.

Reactions among these elements:
1. Dihydroxyacetone phosphate + NADH => Glycerol 3-phosphate + NAD; catalysed by Glycerol-3-phosphate dehydrogenase [NAD(+)], cytoplasmic (GPD1)
2. Anteisotridecanoyl-CoA + Glycerol 3-phosphate => Coenzyme A + LysoPA(a-13:0/0:0); catalysed by Glycerol-3-phosphate acyltransferase
3. LysoPA(a-13:0/0:0) + Isotridecanoyl-CoA => PA(a-13:0/i-13:0) + Coenzyme A; catalysed by 1-Acyl-sn-glycerol-3-phosphate acyltransferase epsilon
4. Cytidine triphosphate + PA(a-13:0/i-13:0) => Pyrophosphate + CDP-DG(a-13:0/i-13:0); catalysed by Phosphatidate cytidylyltransferase 2
5. CDP-DG(a-13:0/i-13:0) + Glycerol 3-phosphate => PGP(a-13:0/i-13:0) + Cytidine monophosphate; catalysed by CDP-diacylglycerol--glycerol-3-phosphate 3-phosphatidyltransferase, mitochondrial

Proteins:
Glycerol-3-phosphate dehydrogenase [NAD(+)], cytoplasmic (GPD1, Q5EA88); Glycerol-3-phosphate dehydrogenase [NAD(+)], cytoplasmic (GPD1, Q2HJE6); Phosphatidate cytidylyltransferase 2 (CDS2, A0JNC1); CDP-diacylglycerol--glycerol-3-phosphate 3-phosphatidyltransferase, mitochondrial (PGS1, Q2KJ28); Glycerol-3-phosphate acyltransferase; 1-Acyl-sn-glycerol-3-phosphate acyltransferase epsilon; Phosphatidylglycerophosphatase and protein-tyrosine phosphatase 1; Cardiolipin synthase

Genes in the diagram:
GPAM, AGPAT4, PTPMT1, CRLS1

Metabolites:
Anteisotridecanoyl-CoA; CDP-DG(a-13:0/i-13:0); CDP-DG(a-17:0/i-18:0); Coenzyme A; Cytidine monophosphate; Cytidine triphosphate; Dihydroxyacetone phosphate; Glycerol 3-phosphate; Hydrogen Ion; Isotridecanoyl-CoA; LysoPA(a-13:0/0:0); NAD; NADH; PA(a-13:0/i-13:0); PG(16:0/16:0); PGP(a-13:0/i-13:0); Phosphate; Pyrophosphate; Water